NAD metabolism in Streptococcus sanguinis SK353
Subsystem of AGORA2 Streptococcus sanguinis SK353, a genome-scale metabolic model of Streptococcus sanguinis SK353, version 2.01. It holds 14 reactions and 18 genes.

- ATP + Nicotinamide adenine dinucleotide => ADP + proton + Nicotinamide adenine dinucleotide phosphate in the cytosol. NAD Kinase (EC 2.7.1.23), encoded by HMPREF9388_RS07775.
- dTTP + Nicotinamide adenine dinucleotide => dTDP + proton + Nicotinamide adenine dinucleotide phosphate in the cytosol. NAD kinase (dTTP) (EC 2.7.1.23), encoded by HMPREF9388_RS07775.
- ATP + proton + NMN => Nicotinamide adenine dinucleotide + Diphosphate in the cytosol. nicotinamide-nucleotide adenylyltransferase (EC 2.7.7.1, 2.7.7.18), encoded by HMPREF9388_RS00980 or HMPREF9388_RS04975.
- ADP + proton + NMN => ATP + N-Ribosylnicotinamide in the cytosol. NMN phosphatase (EC 3.1.3.2), encoded by HMPREF9388_RS00980 or HMPREF9388_RS06600.
- hydrogenphosphate + N-Ribosylnicotinamide <=> proton + Nicotinamide + alpha-D-Ribose 1-phosphate in the cytosol. Purine-Nucleoside Phosphorylase (EC 2.4.2.-, 2.4.2.1), encoded by (HMPREF9388_RS07975 or HMPREF9388_RS07980) or HMPREF9388_RS07980 or (WP_002895398.1 or WP_032915147.1).
- Water + Nicotinamide => Nicotinate + Ammonium in the cytosol. nicotinamidase (EC 3.5.1.19), encoded by HMPREF9388_RS04915.
- proton + Nicotinate + 5-Phospho-alpha-D-ribose 1-diphosphate => Nicotinate D-ribonucleotide + Diphosphate in the cytosol. NAPRTase (EC 2.4.2.11), encoded by WP_002896947.1 or HMPREF9388_RS10660.
- ATP + proton + Nicotinate D-ribonucleotide => Deamino-NAD+ + Diphosphate in the cytosol. Nicotinate-Nucleotide Adenylyltransferase (EC 2.7.7.1, 2.7.7.18), encoded by 888815.3.1228_4.peg.
- ATP + Deamino-NAD+ + Ammonium => AMP + proton + Nicotinamide adenine dinucleotide + Diphosphate in the cytosol. NAD synthase (nh3) (EC 6.3.1.5, 6.3.5.1), encoded by 888815.3.72.peg.
- ATP + Deamino-NAD+ + L-glutamine + Water => AMP + L-glutamate + proton + Nicotinamide adenine dinucleotide + Diphosphate in the cytosol. NAD Synthase (Glutamine-Hydrolysing) (EC 6.3.5.1), encoded by WP_002898836.1.
- 5,6-Dimethylbenzimidazole + Nicotinate D-ribonucleotide => N1-(5-Phospho-alpha-D-ribosyl)-5,6-dimethylbenzimidazole + proton + Nicotinate in the cytosol. Nicotinate-nucleotide dimethylbenzimidazole phosphoribosyltransferase (EC 2.4.2.21), encoded by WP_002898219.1 or HMPREF9388_RS04620.
- proton + Nicotinate + alpha-D-Ribose 1-phosphate <=> Nicotinate D-ribonucleoside + hydrogenphosphate in the cytosol. nucleotide phosphatase (EC 2.4.2.1), encoded by (HMPREF9388_RS07975 or HMPREF9388_RS07980) or (WP_002895398.1 or WP_032915147.1).
- Water + Nicotinate D-ribonucleotide => Nicotinate D-ribonucleoside + hydrogenphosphate in the cytosol. Nicotinate D-Ribonucleotide Phosphohydrolase (EC 3.1.3.-, 3.1.3.5), encoded by HMPREF9388_RS07900.
- Hydrogen peroxide + proton + Nicotinamide adenine dinucleotide - reduced => 2 Water + Nicotinamide adenine dinucleotide in the cytosol. NADH peroxidase, encoded by HMPREF9388_RS07400 or HMPREF9388_RS07400.

Genes: HMPREF9388_RS07775, 888815.3.72.peg, WP_002898836.1, WP_002896947.1, HMPREF9388_RS10660, HMPREF9388_RS00980, HMPREF9388_RS04975, HMPREF9388_RS06600, HMPREF9388_RS04915, 888815.3.1228_4.peg, WP_002898219.1, HMPREF9388_RS04620, HMPREF9388_RS07975, HMPREF9388_RS07980, WP_002895398.1, WP_032915147.1, HMPREF9388_RS07400, HMPREF9388_RS07900